Pathway: Mismatch repair - Brucella abortus BDW
KEGG pathway babb03430
Organism: Brucella abortus BDW (Prokaryotes > Bacteria > Alphaproteobacteria > Brucella)
Genes are placed on KEGG's reference pathway by orthology. The organism may not use every step.
Class: Genetic Information Processing > Replication and repair

Genes
* mutS (DK48_1962): DNA mismatch repair protein MutS [K03555]
* mutL (DK48_2484): DNA mismatch repair MutL family protein [K03572]
* DK48_722: hypothetical protein [K03657; EC 5.6.2.4]
* xseA (DK48_2230): exodeoxyribonuclease VII, large subunit [K03601; EC 3.1.11.6]
* xseB (DK48_1660): exodeoxyribonuclease VII, small subunit [K03602; EC 3.1.11.6]
* recJ (DK48_854): single-stranded-DNA-specific exonuclease RecJ [K07462; EC 3.1.-.-]
* ssb4 (DK48_1009): single-stranded DNA-binding protein [K03111]
* dnaE (DK48_1279): DNA polymerase III, alpha subunit [K02337; EC 2.7.7.7]
* dnaN (DK48_1): DNA polymerase III, beta subunit [K02338; EC 2.7.7.7]
* dnaX (DK48_2071): DNA polymerase III, subunit gamma and tau [K02343; EC 2.7.7.7]
* holA (DK48_130): DNA polymerase III, delta subunit [K02340; EC 2.7.7.7]
* holB (DK48_1118): DNA polymerase III, delta' subunit [K02341; EC 2.7.7.7]
* dnaQ (DK48_114): DNA polymerase III, epsilon subunit [K02342; EC 2.7.7.7]
* DK48_2105: exonuclease, DNA polymerase III, epsilon subunit family domain protein [K02342; EC 2.7.7.7]
* DK48_2886: exonuclease family protein [K02342; EC 2.7.7.7]
* DK48_1407: DNA polymerase III chi subunit, HolC family protein [K02339; EC 2.7.7.7]
* ligA (DK48_715): DNA ligase, NAD-dependent [K01972; EC 6.5.1.2]
